# Carbapenem biosynthesis - Bacillus velezensis UCMB5036
KEGG pathway baml00332
Organism: Bacillus velezensis UCMB5036 (Prokaryotes > Bacteria > Bacilli > Bacillus)
The steps and any description are KEGG's general ones. This genome's genes are matched to them by orthology.
Class: Metabolism > Biosynthesis of other secondary metabolites

Reactions:
L-Glutamate => L-Glutamyl 5-phosphate. ATP + L-Glutamate <=> ADP + L-Glutamyl 5-phosphate (R00239, EC 2.7.2.11). Catalysed by glutamate 5-kinase: proJ (BAM5036_1799), proB (BAM5036_1228).
L-Glutamyl 5-phosphate => L-Glutamate 5-semialdehyde. L-Glutamate 5-semialdehyde + Orthophosphate + NADP+ <=> L-Glutamyl 5-phosphate + NADPH + H+ (R03313, EC 1.2.1.41). Catalysed by glutamate-5-semialdehyde dehydrogenase: proA (BAM5036_1229).
